Urea cycle/amino group metabolism in Homo sapiens
Subsystem of testTissueModel (opencobra/cobratoolbox), a genome-scale metabolic model of Homo sapiens. It holds 25 reactions and 20 genes.

- N2-Acetyl-L-ornithine + H2O → Acetate + Ornithine in the cytosol. acetylornithine deacetylase (EC 3.5.1.16), encoded by ACY1.
- L-Arginine + Glycine ⇌ Guanidinoacetate + Ornithine in the cytosol. glycine amidinotransferase (c) (EC 2.1.4.1), encoded by GATM.
- S-Adenosyl-L-methionine + Guanidinoacetate ⇌ S-Adenosyl-L-homocysteine + Creatine + H+ in the cytosol. guanidinoacetate N-methyltransferase (c) (EC 2.1.1.2), encoded by (GAMT) or (GAMT).
- ATP + Creatine ⇌ ADP + Phosphocreatine in the cytosol. ATP Creatine kinase (c) (EC 2.7.3.2), encoded by (CKB) or (CKM) and (CKB) or (CKM). kegg C02305
MJC
SAB c
- Phosphocreatine → Creatinine + H+ + Phosphate in the cytosol. Creatinine synthase, no gene assigned.
- Creatine [cytosol] → Creatine [mitochondrion]. Creatine transport to/from mitochondria via diffusion, no gene assigned.
- ATP + Creatine ⇌ ADP + Phosphocreatine in the mitochondrion. ATP Creatine kinase (EC 2.7.3.2), encoded by (CKMT1B) or (CKMT2). kegg C02305
MJC
- Phosphocreatine [mitochondrion] → Phosphocreatine [cytosol]. Phosphocreatine transport to/from mitochondria via diffusion, no gene assigned.
- H+ + Ornithine → CO2 + Putrescine in the cytosol. Ornithine Decarboxylase (EC 4.1.1.17), encoded by ODC1. JLR- added proton to balance
- S-Adenosylmethioninamine + Putrescine → 5-Methylthioadenosine + H+ + Spermidine in the cytosol. spermidine synthase (EC 2.5.1.16), encoded by SRM.
- S-Adenosylmethioninamine + Spermidine → 5-Methylthioadenosine + H+ + Spermine in the cytosol. spermine synthase (EC 2.5.1.22), encoded by SMS.
- N-Acetyl-L-glutamyl 5-phosphate + H+ + Nicotinamide adenine dinucleotide phosphate - reduced → N-Acetyl-L-glutamate 5-semialdehyde + Nicotinamide adenine dinucleotide phosphate + Phosphate in the mitochondrion. N-acetyl-g-glutamyl-phosphate reductase, irreversible, mitochondrial (EC 1.2.1.38), encoded by ALDH18A1.
- L-Arginine + H2O → Ornithine + Urea in the cytosol. arginase (EC 3.5.3.1), encoded by ARG1.
- Urea [cytosol] ⇌ Urea [mitochondrion]. Urea transport via diffusion, encoded by AQP9.
- L-Arginine + H2O → Ornithine + Urea in the mitochondrion. arginase (m) (EC 3.5.3.1), encoded by ARG2.
- Carbamoyl phosphate + Ornithine → L-Citrulline + H+ + Phosphate in the mitochondrion. ornithine carbamoyltransferase, irreversible (EC 2.1.3.3), encoded by OTC.
- 2-Oxoglutarate + Ornithine ⇌ L-Glutamate 5-semialdehyde + L-Glutamate in the mitochondrion. ornithine transaminase reversible (m) (EC 2.6.1.13), encoded by OAT. kh 1/7/03
SAB m
- Acetyl-CoA + L-Glutamate → N-Acetyl-L-glutamate + Coenzyme A + H+ in the mitochondrion. N-acteylglutamate synthase, mitochondrial (EC 2.3.1.1), encoded by NAGS.
- ATP + L-Glutamate → ADP + L-Glutamate 5-phosphate in the mitochondrion. glutamate 5-kinase (m) (EC 2.7.2.11), encoded by ALDH18A1.
- L-Glutamate 5-phosphate + H+ + Nicotinamide adenine dinucleotide phosphate - reduced → L-Glutamate 5-semialdehyde + Nicotinamide adenine dinucleotide phosphate + Phosphate in the mitochondrion. glutamate-5-semialdehyde dehydrogenase (m) (EC 1.2.1.41), encoded by ALDH18A1. SAB m
TDV: name change from G5SDm
- L-Glutamate 5-semialdehyde → 1-Pyrroline-5-carboxylate + H2O + H+ in the cytosol. L-glutamate 5-semialdehyde dehydratase (spontaneous), no gene assigned. Needed in L-proline biosynthesis
- 1-Pyrroline-5-carboxylate + 2 H+ + Nicotinamide adenine dinucleotide phosphate - reduced → Nicotinamide adenine dinucleotide phosphate + L-Proline in the cytosol. pyrroline-5-carboxylate reductase (EC 1.5.1.2), encoded by (PYCR2) or (PYCR3).
- 1-Pyrroline-5-carboxylate + 2 H+ + Nicotinamide adenine dinucleotide - reduced → Nicotinamide adenine dinucleotide + L-Proline in the cytosol. pyrroline-5-carboxylate reductase (EC 1.5.1.2), encoded by (PYCR2) or (PYCR3). PRO1x is irreversible in the other direction
- CO2 + H2O ⇌ H+ + Bicarbonate in the mitochondrion. HCO3 equilibration reaction (EC 4.2.1.1), no gene assigned.
- Flavin adenine dinucleotide oxidized + Sarcosine + 5,6,7,8-Tetrahydrofolate → Flavin adenine dinucleotide reduced + Glycine + 5,10-Methylenetetrahydrofolate in the mitochondrion. Sarcosine dehydrogenase (m) (EC 1.5.99.1), encoded by SARDH. SAB
EC # is questionable
overall reaction is questionable

Genes: NAGS, ACY1, ALDH18A1, ARG1, ARG2, CKMT1B, CKMT2, CKB, CKM, GAMT, GATM, OTC, ODC1, OAT, PYCR2, PYCR3, SARDH, SRM, SMS, AQP9